Vitamin B6 metabolism in Lactobacillus reuteri 100 23
Subsystem of AGORA2 Lactobacillus reuteri 100 23, a genome-scale metabolic model of Lactobacillus reuteri 100 23, version 2.01. It holds 6 reactions and 3 genes.
Reactions are grouped by the subsystem they have in other AGORA2 strains.

reaction | equation | compartment | EC | gene rule | PMID
Erythrose 4-phosphate dehydrogenase | D-Erythrose 4-phosphate + H2O + NAD+ <=> 4-Phospho-D-erythronate + 2 H+ + NADH | cytoplasm | 1.2.1.72 | 349123.6.1876.peg | -
Pyridoxine biosynthesis glutamine amidotransferase | Glyceraldehyde 3-phosphate + L-glutamine + D-ribulose 5-phosphate(2-) => L-glutamate + 3 H2O + H+ + phosphate + Pyridoxal 5-phosphate | cytoplasm | 2.4.2.- | - | -
Pyridoxamine Kinase | ATP + Pyridoxamine => ADP + H+ + Pyridoxamine 5-phosphate | cytoplasm | 2.7.1.35 | LREU23DRAFT_RS07395 | -
Pyridoxamine 5-Phosphate Oxidase | H2O + O2 + Pyridoxamine 5-phosphate => Hydrogen peroxide + Ammonium + Pyridoxal 5-phosphate | cytoplasm | 1.4.3.5 | LREU23DRAFT_RS10440 | -
Pyridoxal Kinase | ATP + Pyridoxal => ADP + H+ + Pyridoxal 5-phosphate | cytoplasm | 2.7.1.35 | LREU23DRAFT_RS07395 | -
Pyridoxine Kinase | ATP + Pyridoxine => ADP + H+ + Pyridoxine 5-phosphate | cytoplasm | 2.7.1.35 | LREU23DRAFT_RS07395 | -

Genes: 349123.6.1876.peg, LREU23DRAFT_RS10440, LREU23DRAFT_RS07395